One subsystem of Model Exported from COBRA Toolbox (hongzhonglu/yeast_GEM_multi_omics_analysis), a genome-scale metabolic model of Saccharomyces cerevisiae S288C: 3 reactions and 2 genes.

1. IPC synthase (PI (1-18:1, 2-18:1) ceramide-1 (C24))
   ceramide-1 (C24) + 1-phosphatidyl-1D-myo-inositol (1-18:1, 2-18:1) => inositol-P-ceramide A (C24) + diglyceride (1-18:1, 2-18:1)  (cytoplasm)
   Genes: KEI1 and AUR1

2. IPC synthase (PI (1-16:0, 2-16:1) ceramide-1 (C26))
   ceramide-1 (C26) + 1-phosphatidyl-1D-myo-inositol (1-16:0, 2-16:1) => inositol-P-ceramide A (C26) + diglyceride (1-16:0, 2-16:1)  (cytoplasm)
   Genes: KEI1 and AUR1

3. IPC synthase (PI (1-18:0, 2-16:1) ceramide-3 (C26))
   ceramide-3 (C26) + 1-phosphatidyl-1D-myo-inositol (1-18:0, 2-16:1) => inositol-P-ceramide C (C26) + diglyceride (1-18:0, 2-16:1)  (cytoplasm)
   Genes: KEI1 and AUR1

Genes: KEI1, AUR1

Subsystem: Sphingoglycolipid metabolism